KBase model GCF_000525655.1, a genome-scale metabolic model of Corynebacterium falsenii DSM 44353: subsystems with one or two reactions
The model file names no subsystems; reactions are grouped by the subsystem or pathway that their identifiers have in BiGG, VMH, KEGG or MetaCyc, so a group may be only a fragment of its pathway.

Benzoate degradation
1. (S)-3-Hydroxybutanoyl-CoA:NADP+ oxidoreductase, EC 1.1.1.157
   NADP + (S)-3-Hydroxybutyryl-CoA <=> NADPH + H+ + Acetoacetyl-CoA  (cytosol)
   Genes: BI88_RS10500 and BI88_RS02020 and BI88_RS03335

Cysteine Metabolism
1. Sulfate adenyltransferase
   H2O + ATP + GTP + Sulfate <=> Phosphate + PPi + GDP + H+ + APS  (cytosol)
   Genes: BI88_RS01490 and BI88_RS01495
2. O3-acetyl-L-serine:thiosulfate 2-amino-2-carboxyethyltransferase (reducing, L-cysteine-forming), EC 2.5.1.47, 2.5.1.49
   H2S2O3 + O-Acetyl-L-serine + trdrd => Acetate + H+ + Sulfite + L-Cysteine + trdox  (cytosol)
   Genes: BI88_RS02290 and BI88_RS00270

(aminomethyl)phosphonate degradation
1. diphosphate phosphohydrolase, EC 3.6.1.1
   H2O + PPi => 2 Phosphate + H+  (cytosol)
   Genes: BI88_RS01635

Taurine and hypotaurine metabolism
1. ATP:acetate phosphotransferase, EC 2.7.2.1, 2.7.2.15
   ATP + Acetate <=> ADP + Acetylphosphate  (cytosol)
   Genes: BI88_RS01515
2. acetyl-CoA:phosphate acetyltransferase, EC 2.3.1.8
   Phosphate + Acetyl-CoA <=> CoA + Acetylphosphate  (cytosol)
   Genes: BI88_RS01510

Transport, Vacuolar
1. H2Ot5
   H2O [cytosol] => H2O [extracellular space]
2. GLUt2
   L-Glutamate [extracellular space] + H+ [extracellular space] <=> L-Glutamate [cytosol] + H+ [cytosol]
   Genes: BI88_RS02895 and BI88_RS09745

Purine and Pyrimidine Biosynthesis
1. dihydroorotic acid (menaquinone-8), EC 1.3.3.1
   S-Dihydroorotate + Menaquinone 8 => Orotate + Menaquinol 8  (cytosol)
   Genes: BI88_RS05240

Butirosin and neomycin biosynthesis
1. FMNH2:NAD+ oxidoreductase, EC 1.5.1.-, 1.5.1.29, 1.5.1.39
   NADH + FMN + 2 H+ => NAD + FMNH2  (cytosol)
   Genes: BI88_RS02550

Teichoic acid biosynthesis
1. trans-hexaprenyltranstransferase, EC 2.5.1.-, 2.5.1.30
   Isopentenyldiphosphate + all-trans-Hexaprenyl diphosphate => PPi + H+ + all-trans-Heptaprenyl diphosphate  (cytosol)
   Genes: BI88_RS10165

Carbon fixation in photosynthetic organisms
1. Sedoheptulose 1,7-bisphosphate D-glyceraldehyde-3-phosphate-lyase, EC 4.1.2.-, 4.1.2.13
   Sedoheptulose 1,7-bisphosphate <=> Glycerone-phosphate + D-Erythrose4-phosphate  (cytosol)
   Genes: BI88_RS01275
2. D-Fructose 6-phosphate:D-glyceraldehyde-3-phosphate glycolaldehyde transferase, EC 2.2.1.1
   D-fructose-6-phosphate + Glyceraldehyde3-phosphate <=> D-Xylulose5-phosphate + D-Erythrose4-phosphate  (cytosol)
   Genes: BI88_RS05420

Peptidoglycan Metabolism
1. Undecaprenyl-diphospho-N-acetylmuramoyl-(N-acetylglucosamine)-, EC 6.3.1.2
   ATP + NH3 + Undecaprenyl-diphospho-N-acetylmuramoyl-(N-acetylglucosamine)-L-alanyl-D-glutamyl-L-lysyl-D-alanyl-D-alanine => ADP + Phosphate + H+ + Undecaprenyl-diphospho-N-acetylmuramoyl-(N-acetylglucosamine)-L-alanyl-D-glutaminyl-L-lysyl-D-alanyl-D-alanine  (cytosol)
   Genes: BI88_RS04040 and BI88_RS03970

Aminobenzoate degradation
1. Acylamide aminohydrolase, EC 3.5.1.4
   H2O + Benzamide => NH3 + Benzoate  (cytosol)
   Genes: BI88_RS01150

Sulfur metabolism
1. AMP,sulfite:thioredoxin-disulfide oxidoreductase(adenosine-5'-phosphosulfate-forming), EC 1.8.4.10
   APS + trdrd => AMP + H+ + Sulfite + trdox  (cytosol)
   Genes: BI88_RS01485
2. adenosine 3',5'-bisphosphate,sulfite:oxidized-thioredoxin oxidoreductase (3'-phosphoadenosine-5'-phosphosulfate -forming), EC 1.8.4.8
   3-phosphoadenylylsulfate + trdrd => Adenosine 3-5-bisphosphate + H+ + Sulfite + trdox  (cytosol)
   Genes: BI88_RS01485

Transport, Outer Membrane Porin
1. FE3t4
   fe3 [extracellular space] => fe3 [cytosol]
   Genes: BI88_RS06855 and BI88_RS05800 and BI88_RS06850

Pentose and glucuronate interconversions
1. UTP:alpha-D-glucose-1-phosphate uridylyltransferase, EC 2.7.7.9
   UTP + Glucose-1-phosphate <=> PPi + UDP-glucose  (cytosol)
   Genes: BI88_RS08375
2. L-Arabitol:NADP+ 1-oxidoreductase, EC 1.1.1.21
   NADP + L-Lyxitol <=> NADPH + H+ + L-Arabinose  (cytosol)
   Genes: BI88_RS07080 and BI88_RS02535

superoxide radicals degradation
1. Superoxide:superoxide oxidoreductase, EC 1.15.1.1
   2 H+ + 2 O2- => O2 + H2O2  (cytosol)
   Genes: BI88_RS00715

superpathway of chorismate metabolism
1. GTP 7,8-8,9-dihydrolase, EC 3.5.4.16
   H2O + GTP => Formate + H+ + 7,8-Dihydroneopterin 3'-triphosphate  (cytosol)
   Genes: BI88_RS01660
2. 1,4-dihydroxy-2-naphthoate octaprenyltransferase, EC 2.5.1.74
   1-4-Dihydroxy-2-naphthoate + Farnesylfarnesylgeraniol => CO2 + PPi + 2-Demethylmenaquinol 8  (cytosol)

TCA cycle VII (acetate-producers)
1. FAD-dependent malate dehydrogenase, EC 1.1.5.4, 1.1.99.16
   L-Malate + Ubiquinone-8 => Oxaloacetate + Ubiquinol-8  (cytosol)
   Genes: BI88_RS06265

Lysine degradation
1. 6-Amino-2-oxohexanoate cyclation
   2-Oxo-6-aminocaproate => H2O + H+ + delta1-Piperideine-2-carboxylate  (cytosol)
2. Butanoyl-CoA:(acceptor) 2,3-oxidoreductase, EC 1.3.1.44, 1.3.8.1
   NADH + H+ + Crotonyl-CoA => NAD + Butyryl-CoA  (cytosol)
   Genes: BI88_RS01350 or (BI88_RS01750 and BI88_RS07575 and BI88_RS10740 and BI88_RS07930)

Lipids
1. acyl-CoA dehydrogenase (hexadecanoyl-CoA)
   NADH + H+ + (2E)-Hexadecenoyl-CoA => NAD + Palmitoyl-CoA  (cytosol)
   Genes: BI88_RS01350

glycerol degradation V
1. Phosphoenolpyruvate:glycerone phosphotransferase, EC 2.7.1.121
   Phosphoenolpyruvate + Glycerone <=> Pyruvate + Glycerone-phosphate  (cytosol)
   Genes: BI88_RS00040

Glutathione metabolism
1. L-cysteinylglycine dipeptidase, EC 3.4.11.1, 3.4.11.2, 3.4.11.23
   H2O + Cys-Gly <=> Glycine + L-Cysteine  (cytosol)
   Genes: (BI88_RS09750 and BI88_RS06295) or (BI88_RS04075 and BI88_RS07455) or BI88_RS05605 or BI88_RS03100
2. glutathione gamma-glutamylaminopeptidase, EC 2.3.2.2, 3.4.19.13
   L-Glutamate + Cys-Gly => H2O + GSH  (cytosol)

heterolactic fermentation
1. rxn11040, EC 1.1.1.343, 1.1.1.44
   NAD + 6-Phospho-D-gluconate <=> NADH + CO2 + D-Ribulose5-phosphate  (cytosol)
   Genes: BI88_RS05020

ATP biosynthesis
1. F(1)-ATPase, EC 3.6.3.14, 7.1.2.2
   ADP [cytosol] + Phosphate [cytosol] + 4 H+ [extracellular space] <=> H2O [cytosol] + ATP [cytosol] + 3 H+ [cytosol]
   Genes: BI88_RS07215 and BI88_RS07210 and BI88_RS07205 and BI88_RS07220 and BI88_RS07225

adenosylcobalamin biosynthesis II (aerobic)
1. S-adenosyl-L-methionine:uroporphyrinogen-III C-methyltransferase, EC 2.1.1.107
   S-Adenosyl-L-methionine + UroporphyrinogenIII <=> S-Adenosyl-homocysteine + H+ + Precorrin 1  (cytosol)
   Genes: BI88_RS06255 and BI88_RS10350
2. S-adenosyl-L-methionine:precorrin-1 C-methyltransferase, EC 2.1.1.107
   S-Adenosyl-L-methionine + Precorrin 1 <=> S-Adenosyl-homocysteine + Precorrin 2  (cytosol)
   Genes: BI88_RS06255 and BI88_RS10350

D-Alanine metabolism
1. alanine racemase, EC 5.1.1.1
   L-Alanine <=> D-Alanine  (cytosol)
   Genes: BI88_RS12165
2. D-AlanineD-Alanine ligase (ADP-forming), EC 6.3.2.4
   ATP + 2 D-Alanine => ADP + Phosphate + H+ + Ala-Ala  (cytosol)

Butanoate metabolism
1. Acetoacetate:CoA ligase (AMP-forming), EC 6.2.1.16
   ATP + CoA + Acetoacetate => PPi + AMP + H+ + Acetoacetyl-CoA  (cytosol)
   Genes: BI88_RS08470 or (BI88_RS03380 and BI88_RS00240 and BI88_RS00845 and BI88_RS08470 and BI88_RS01780 and BI88_RS10430 and BI88_RS11210 and BI88_RS01340)

aerobic respiration I (cytochrome c)
1. dihydronicotinamide adenine dinucleotide-coenzyme Q reductase, EC 1.6.5.2, 1.6.5.3, 1.6.5.9
   NADH + H+ + Ubiquinone-8 => NAD + Ubiquinol-8  (cytosol)
   Genes: BI88_RS05030
2. fumarate reductase complex (i.e. FRD, involved in anaerobic respiration, repressed in aerobic respiration), EC 1.3.5.1, 1.3.99.1
   Succinate + Ubiquinone-8 <=> Fumarate + Ubiquinol-8  (cytosol)
   Genes: BI88_RS10580 or (BI88_RS10575 and BI88_RS10580)

Synthesis and degradation of ketone bodies
1. (S)-3-hydroxy-3-methylglutaryl-CoA acetoacetate-lyase (acetyl-CoA-forming), EC 4.1.3.4
   HMG-CoA <=> Acetyl-CoA + Acetoacetate  (cytosol)
   Genes: BI88_RS08475
2. succinyl-CoA:acetoacetate CoA-transferase, EC 2.8.3.5
   Succinyl-CoA + Acetoacetate <=> Succinate + Acetoacetyl-CoA  (cytosol)
   Genes: BI88_RS00305 or BI88_RS00300

ophiobolin F biosynthesis
1. geranylgeranyl-diphosphate:isopentenyl-diphosphate transtransferase, EC 2.5.1.81
   Isopentenyldiphosphate + Geranylgeranyl diphosphate => PPi + H+ + pendp  (cytosol)
   Genes: BI88_RS10165

enterobacterial common antigen biosynthesis
1. UDP-N-acetyl-D-glucosamine:undecaprenyl-phosphate N-acetyl-D-glucosamine phosphotransferase, EC 2.7.8.33
   UDP-N-acetylglucosamine + Undecaprenylphosphate <=> UMP + Undecaprenyl diphospho N-acetyl-glucosamine  (cytosol)
   Genes: BI88_RS07250

Quinone Biosynthesis
1. PPTT, EC 2.5.1.-, 2.5.1.33
   Isopentenyldiphosphate + pendp => PPi + H+ + all-trans-Hexaprenyl diphosphate  (cytosol)
   Genes: BI88_RS10165

pyruvate fermentation to hexanol (engineered)
1. trans-2-hexenoyl-CoA  reductase (NAD+), EC 1.3.1.44
   NADH + H+ + (2E)-Hexenoyl-CoA => NAD + Hexanoyl-CoA  (cytosol)
   Genes: BI88_RS01350

pyruvate to cytochrome bo oxidase electron transfer
1. pyruvic (cytochrome b1) dehydrogenase, EC 1.2.2.2, 1.2.5.1
   H2O + Pyruvate + Ubiquinone-8 => CO2 + Acetate + Ubiquinol-8  (cytosol)
   Genes: BI88_RS11475 and BI88_RS04105

long-chain fatty acid activation
1. acyl-coenzyme A ligase, EC 6.2.1.3
   ATP + CoA + ocdca => PPi + AMP + H+ + strcoa  (cytosol)
   Genes: BI88_RS03380 and BI88_RS00240 and BI88_RS00845 and BI88_RS08470 and BI88_RS01780 and BI88_RS10430 and BI88_RS11210 and BI88_RS01340
2. acyl-coenzyme A ligase, EC 6.2.1.3
   ATP + CoA + Myristic acid => PPi + AMP + H+ + Myristoyl-CoA  (cytosol)
   Genes: BI88_RS03380 and BI88_RS00240 and BI88_RS00845 and BI88_RS08470 and BI88_RS01780 and BI88_RS10430 and BI88_RS11210 and BI88_RS01340

L-valine degradation I
1. isobutyryl-CoA dehydrogenase, EC 1.3.8.-
   FADH2 + Methacrylyl-CoA => FAD + H+ + Isobutyryl-CoA  (cytosol)
   Genes: BI88_RS01755

Valine, leucine, and isoleucine metabolism
1. 3-Hydroxy-2-methylpropanoate:NAD+ oxidoreductase, EC 1.1.1.31
   NAD + 3-Hydroxyisobutyrate <=> NADH + H+ + 3-Oxo-2-methylpropanoate  (cytosol)
   Genes: BI88_RS10500 and BI88_RS02020 and BI88_RS03335 and BI88_RS00955
2. 3-isopropylmalate dehydrogenase
   NAD + 2-Isopropylmalate => NADH + CO2 + 4MOP  (cytosol)

Carbon fixation pathways in prokaryotes
1. Succinate:(acceptor) oxidoreductase, EC 1.3.99.1
   Fumarate + FADH2 => FAD + Succinate + H+  (cytosol)
   Genes: BI88_RS10575 and BI88_RS10580

superpathway of cytosolic glycolysis (plants), pyruvate dehydrogenase and TCA cycle
1. 2-Oxoglutarate dehydrogenase complex, EC 1.2.1.M9, 1.2.4.2, 1.8.1.4
   NAD + CoA + 2-Oxoglutarate <=> NADH + CO2 + Succinyl-CoA  (cytosol)
   Genes: BI88_RS07385 or BI88_RS07385

Channel-type facilitator
1. potassium transport out via proton antiport, EC 2.A.37.-.-
   H+ [extracellular space] + K+ [cytosol] <=> H+ [cytosol] + K+ [extracellular space]
   Genes: BI88_RS05040 or BI88_RS05045

Styrene degradation
1. AMID5, EC 3.5.1.4
   H2O + Acrylamide => NH3 + Acrylate  (cytosol)
   Genes: BI88_RS01150

trehalose biosynthesis I
1. UDPglucose:D-glucose-6-phosphate 1-alpha-D-glucosyltransferase, EC 2.4.1.15
   UDP-glucose + D-glucose-6-phosphate <=> UDP + Trehalose 6-phosphate  (cytosol)
   Genes: BI88_RS01990

Nucleotide Metabolism
1. adenylate kinase (Inorganic triphosphate)
   AMP + Triphosphate <=> ADP + PPi  (cytosol)
   Genes: BI88_RS09755

superpathway of histidine, purine, and pyrimidine biosynthesis
1. (S)-dihydroorotate:quinone oxidoreductase, EC 1.3.3.1, 1.3.5.2
   S-Dihydroorotate + Ubiquinone-8 => Orotate + Ubiquinol-8  (cytosol)
   Genes: BI88_RS05240

Tryptophan metabolism
1. Indole-3-acetamide amidohydrolase, EC 3.5.1.4
   H2O + Indole-3-acetamide => NH3 + Indoleacetate  (cytosol)
   Genes: BI88_RS01150

Respiration
1. Ferredoxin:NADP+ oxidoreductase, EC 1.18.1.2
   NADP + H+ + Reducedferredoxin <=> NADPH + Oxidizedferredoxin  (cytosol)
   Genes: BI88_RS01440

sedoheptulose bisphosphate bypass
1. ATP:Sedoheptulose 7-phosphate 1-phosphotransferase, EC 2.7.1.11
   ATP + Sedoheptulose7-phosphate <=> ADP + H+ + Sedoheptulose 1,7-bisphosphate  (cytosol)
   Genes: BI88_RS06975

pyruvate fermentation to ethanol II
1. pyruvate carboxy-lyase (acetaldehyde-forming), EC 4.1.1.1
   Pyruvate + H+ <=> CO2 + Acetaldehyde  (cytosol)
   Genes: BI88_RS08560

superpathway of purine nucleotides de novo biosynthesis II
1. glycinamide ribonucleotide transformylase, EC 2.1.2.-
   ATP + Formate + GAR => ADP + Phosphate + H+ + N-Formyl-GAR  (cytosol)
   Genes: BI88_RS01425

pentose phosphate pathway (oxidative branch) I
1. D-glucose-6-phosphate:NADP+ 1-oxidoreductase, EC 1.1.1.363, 1.1.1.49
   NADP + D-glucose-6-phosphate <=> NADPH + H+ + 6-phospho-D-glucono-1-5-lactone  (cytosol)
   Genes: BI88_RS05430

Fatty acid activation
1. fatty-acid--CoA ligase (octadecenoate)
   ATP + CoA + octadecenoate => PPi + AMP + Octadecenoyl-CoA  (cytosol)
   Genes: BI88_RS03380 and BI88_RS00240 and BI88_RS00845 and BI88_RS08470 and BI88_RS01780 and BI88_RS10430 and BI88_RS11210 and BI88_RS01340

Threonine and Lysine Metabolism
1. diaminopimelate dehydrogenase
   NADPH + NH3 + 2 H+ + tetrahydrodipicolinate => NADP + meso-2,6-Diaminopimelate  (cytosol)

L-lysine biosynthesis I
1. L-Aspartate-4-semialdehyde hydro-lyase (adding pyruvate and cyclizing), EC 4.2.1.52
   Pyruvate + L-Aspartate4-semialdehyde => 2 H2O + H+ + Dihydrodipicolinate  (cytosol)

Toluene degradation
1. 4-Hydroxybenzaldehyde:NADP+ oxidoreductase, EC 1.2.1.7
   H2O + NADP + p-Hydroxybenzaldehyde => NADPH + 2 H+ + 4-Hydroxybenzoate  (cytosol)

Fatty acid synthesis
1. Fatty acid biosynthesis (n-C18:0)
   8 H2O + 16 NADP + 7 CO2 + 7 ACP + Octadecanoyl-ACP => 16 NADPH + 15 H+ + Acetoacetyl-ACP + 7 Malonyl-acyl-carrierprotein-  (cytosol)
2. b-ketoacyl synthetase (n-C18:1)
   15 NADPH + Acetyl-CoA + 22 H+ + 8 Malonyl-CoA => 7 H2O + 15 NADP + 9 CoA + 8 CO2 + octadecenoate  (cytosol)

superpathway of (Kdo)2-lipid A biosynthesis
1. D-arabinose-5-phosphate aldose-ketose-isomerase, EC 5.3.1.13
   D-Ribulose5-phosphate => D-Arabinose5-phosphate  (cytosol)

Lipid A-core biosynthesis (E. coli K-12)
1. heptosyltransferase I (LPS core synthesis), EC 2.4.-.-
   3 H+ + kdo2-lipid a + ADP-L-glycero-D-manno-heptose => ADP + heptosyl-kdo2-lipidA  (cytosol)
2. heptosyltransferase II (LPS core synthesis), EC 2.-.-.-
   ADP-L-glycero-D-manno-heptose + heptosyl-kdo2-lipidA => ADP + heptosyl-heptosyl-kdo2-lipidA  (cytosol)